A KEGG organism pathway
Organism: Chlamydia trachomatis L2/434/Bu (Prokaryotes > Bacteria > Chlamydiota > Chlamydia)
Genes are placed on KEGG's reference pathway by orthology. The organism may not use every step.

Reactions:
- Sulfite => Hydrogen sulfide. Hydrogen sulfide + 3 NADP+ + 3 H2O <=> Sulfite + 3 NADPH + 3 H+ (R00858, EC 1.8.1.2). Catalysed by sulfite reductase (NADPH) flavoprotein alpha-component: CTL0694.

This pathway is Sulfur cycle - Chlamydia trachomatis L2/434/Bu.
KEGG pathway ctb01320
Class: Pathway map

Sulfur is one of the six most common chemical elements CHNOPS that constitute living organisms. This map shows a biogeochemical cycle of sulfur compounds and how different microorganisms are responsible for chemical transformations under different environments including atmospheric, hydrospheric and lithospheric environments. Details of chemical reactions and responsible enzymes are shown in map00920 for Sulfur metabolism. Here chemical transformations are represented by KEGG modules, including sulfur reduction from elemental sulfur to hydrogen sulfide by sulfur-reducing bacteria and archaea, sulfide oxidation from hydrogen sulfide to elemental sulfur by sulfur-oxidizing phototrophs, sulfur oxidataion from thiosulfate to sulfate by sulfur-oxidizing chemotrophs, dissimilatory sulfate reduction by sulfate-reducing bacteria and archaea, and assimilatory sulfate reduction by both prokaryotes and eukaryotes excluding animals.
